Murein Biosynthesis in an organism or community that the file does not name
Subsystem of SRR9221975.asm1 (Gibbons-Lab/2021_microbiome_course_data), a genome-scale metabolic model of an organism or community that the file does not name. It holds 10 reactions and 7 genes.
The model file names no subsystems; reactions are grouped by the subsystem or pathway that their identifiers have in BiGG, VMH, KEGG or MetaCyc, so a group may be only a fragment of its pathway.

1. Murein D,D-carboxypeptidase (murein5p3p) (periplasm), EC 3.4.16.4
   H2O + Two linked disacharide pentapeptide and tripeptide murein units (uncrosslinked, middle of chain) → D-Alanine + Two linked disacharide tetrapeptide and tripeptide murein units (uncrosslinked, middle of chain)  (periplasm)
   Genes: k79_92_146
   MetaNetX MNXR143209

2. Murein polymerizing transglycosylase
   2 Undecaprenyl-diphospho-N-acetylmuramoyl-(N-acetylglucosamine)-L-ala-D-glu-meso-2,6-diaminopimeloyl-D-ala-D-ala [cytosol] → 2 H+ [cytosol] + Two linked disacharide pentapeptide murein units (uncrosslinked, middle of chain) [periplasm] + 2 Undecaprenyl diphosphate [cytosol]
   Genes: k79_63_66 or k79_63_70 or k79_64_30 or k79_76_85 or (k79_63_70 and k79_64_30) or (k79_63_70 and k79_76_85)
   MetaNetX MNXR143249

3. Murein crosslinking transpeptidase 1A:(A2pm->D-ala) (periplasm)
   Two linked disacharide pentapeptide murein units (uncrosslinked, middle of chain) → D-Alanine + Two disacharide linked murein units, pentapeptide crosslinked tetrapeptide (A2pm->D-ala) (middle of chain)  (periplasm)
   Genes: k79_115_13 or k79_63_65 or k79_63_66 or k79_64_30 or k79_76_85
   MetaNetX MNXR101426

4. Murein D,D-carboxypeptidase (murein5px4p) (periplasm), EC 3.4.16.4
   H2O + Two disacharide linked murein units, pentapeptide crosslinked tetrapeptide (A2pm->D-ala) (middle of chain) → D-Alanine + Two disacharide linked murein units, tetrapeptide corsslinked tetrapeptide (A2pm->D-ala) (middle of chain)  (periplasm)
   Genes: k79_92_146
   MetaNetX MNXR143206

5. Murein crosslinking transpeptidase 1B:(A2pm->A2pm) (periplasm)
   Two linked disacharide pentapeptide murein units (uncrosslinked, middle of chain) → D-Alanyl-D-alanine + Two disacharide linked murein units, pentapeptide corsslinked tripeptide (A2pm->A2pm) (middle of chain)  (periplasm)
   Genes: k79_115_13 or k79_63_66 or k79_64_30 or k79_76_85
   MetaNetX MNXR143204

6. Murein D,D-carboxypeptidase (murein5p5p) (periplasm), EC 3.4.16.4
   H2O + Two linked disacharide pentapeptide murein units (uncrosslinked, middle of chain) → D-Alanine + Two linked disacharide pentapeptide and tetrapeptide murein units (uncrosslinked, middle of chain)  (periplasm)
   Genes: k79_92_146
   MetaNetX MNXR101431

7. Murein D,D-carboxypeptidase (murein5p4p) (periplasm), EC 3.4.16.4
   H2O + Two linked disacharide pentapeptide and tetrapeptide murein units (uncrosslinked, middle of chain) → D-Alanine + Two linked disacharide tetrapeptide murein units (uncrosslinked, middle of chain)  (periplasm)
   Genes: k79_92_146
   MetaNetX MNXR143208

8. Murein polymerizing transglycosylase 2 (three linked units)
   Two linked disacharide pentapeptide murein units (uncrosslinked, middle of chain) [periplasm] + Undecaprenyl-diphospho-N-acetylmuramoyl-(N-acetylglucosamine)-L-ala-D-glu-meso-2,6-diaminopimeloyl-D-ala-D-ala [cytosol] → H+ [cytosol] + Three linked disacharide pentapeptide murein units (uncrosslinked, middle of chain) [periplasm] + Undecaprenyl diphosphate [cytosol]
   Genes: k79_63_70 or k79_64_30 or k79_76_85 or (k79_63_70 and k79_64_30) or (k79_63_70 and k79_76_85)
   MetaNetX MNXR143250

9. Murein crosslinking transpeptidase 1A:(A2pm->D-ala) (periplasm)
   Three linked disacharide pentapeptide murein units (uncrosslinked, middle of chain) → 2 D-Alanine + Three disacharide linked murein units (pentapeptide crosslinked tetrapeptide (A2pm->D-ala) tetrapeptide corsslinked tetrapeptide (A2pm->D-ala)) (middle of chain)  (periplasm)
   Genes: k79_115_13 or k79_63_65 or k79_63_66 or k79_64_30 or k79_76_85
   MetaNetX MNXR143205

10. Murein D,D-carboxypeptidase (murein5px4px4p) (periplasm), EC 3.4.16.4
   H2O + Three disacharide linked murein units (pentapeptide crosslinked tetrapeptide (A2pm->D-ala) tetrapeptide corsslinked tetrapeptide (A2pm->D-ala)) (middle of chain) → D-Alanine + Three disacharide linked murein units (tetrapeptide crosslinked tetrapeptide (A2pm->D-ala) & tetrapeptide corsslinked tetrapeptide (A2pm->D-ala)) (middle of chain)  (periplasm)
   Genes: k79_92_146
   MetaNetX MNXR143207